A KEGG organism pathway
Organism: Geobacillus zalihae (Prokaryotes > Bacteria > Bacilli > Geobacillus)
Genes are placed on KEGG's reference pathway by orthology. The organism may not use every step.

Reaction sequence 1
1. alpha-D-Glucose => alpha-D-Glucose 6-phosphate. ATP + alpha-D-Glucose <=> ADP + alpha-D-Glucose 6-phosphate (R01786, EC 2.7.1.2). Catalysed by glucokinase: IC807_08370.
2. alpha-D-Glucose 6-phosphate <=> D-Fructose 6-phosphate (R13199, EC 5.3.1.9). Catalysed by glucose-6-phosphate isomerase: IC807_06425, IC807_10785.
3. D-Fructose 6-phosphate => D-Fructose 1,6-bisphosphate. ATP + D-Fructose 6-phosphate <=> ADP + D-Fructose 1,6-bisphosphate (R00756, EC 2.7.1.11). Catalysed by 6-phosphofructokinase 1: pfkA (IC807_09915).
4. D-Fructose 1,6-bisphosphate <=> Glycerone phosphate + D-Glyceraldehyde 3-phosphate (R01068, EC 4.1.2.13). Catalysed by fructose-bisphosphate aldolase, class II: IC807_12965.
5. Glycerone phosphate <=> D-Glyceraldehyde 3-phosphate. D-Glyceraldehyde 3-phosphate <=> Glycerone phosphate (R01015, EC 5.3.1.1). Catalysed by triosephosphate isomerase (TIM): IC807_11385.
6. D-Glyceraldehyde 3-phosphate <=> 3-Phospho-D-glyceroyl phosphate. D-Glyceraldehyde 3-phosphate + Orthophosphate + NAD+ <=> 3-Phospho-D-glyceroyl phosphate + NADH + H+ (R01061, EC 1.2.1.12, 1.2.1.59). Catalysed by glyceraldehyde 3-phosphate dehydrogenase (phosphorylating): gap (IC807_11395); glyceraldehyde-3-phosphate dehydrogenase (NAD(P)+) (phosphorylating): IC807_09850. Alternatively: D-Glyceraldehyde 3-phosphate + Orthophosphate + NADP+ <=> 3-Phospho-D-glyceroyl phosphate + NADPH + H+ (R01063, EC 1.2.1.59). Catalysed by glyceraldehyde-3-phosphate dehydrogenase (NAD(P)+) (phosphorylating): IC807_09850.
7. 3-Phospho-D-glyceroyl phosphate <=> 3-Phospho-D-glycerate. ATP + 3-Phospho-D-glycerate <=> ADP + 3-Phospho-D-glyceroyl phosphate (R01512, EC 2.7.2.3). Catalysed by phosphoglycerate kinase: IC807_11390.
8. 3-Phospho-D-glycerate <=> 2-Phospho-D-glycerate. 2-Phospho-D-glycerate <=> 3-Phospho-D-glycerate (R01518, EC 5.4.2.12). Catalysed by 2,3-bisphosphoglycerate-independent phosphoglycerate mutase: IC807_11380.
9. 2-Phospho-D-glycerate <=> Phosphoenolpyruvate. 2-Phospho-D-glycerate <=> Phosphoenolpyruvate + H2O (R00658, EC 4.2.1.11). Catalysed by enolase 1/2/3: eno (IC807_11375).
10. Phosphoenolpyruvate => Pyruvate. ATP + Pyruvate <=> ADP + Phosphoenolpyruvate (R00200, EC 2.7.1.40). Catalysed by pyruvate kinase: pyk (IC807_09910), IC807_11245.

Reaction sequence 2
1. Acetyl-CoA + Oxaloacetate <=> Citrate. Citrate + CoA <=> Acetyl-CoA + H2O + Oxaloacetate (R00351, EC 2.3.3.5). Catalysed by 2-methylcitrate synthase: citZ (IC807_09895).
2. Citrate => Isocitrate. Citrate <=> cis-Aconitate + H2O (R01325, EC 4.2.1.3). Catalysed by aconitate hydratase A / 2-methylisocitrate dehydratase: acnA (IC807_02355). Then: Isocitrate <=> cis-Aconitate + H2O (R01900, EC 4.2.1.3). Catalysed by aconitate hydratase A / 2-methylisocitrate dehydratase: acnA. Alternatively: Citrate <=> Isocitrate (R01324, EC 4.2.1.3). Catalysed by aconitate hydratase A / 2-methylisocitrate dehydratase: acnA.
3. Isocitrate => 2-Oxoglutarate. Isocitrate + NADP+ <=> Oxalosuccinate + NADPH + H+ (R01899, EC 1.1.1.42). Catalysed by isocitrate dehydrogenase: icd (IC807_09890). Then: Oxalosuccinate <=> 2-Oxoglutarate + CO2 (R00268, EC 1.1.1.42). Catalysed by isocitrate dehydrogenase: icd. Alternatively: Isocitrate + NADP+ <=> 2-Oxoglutarate + CO2 + NADPH + H+ (R00267, EC 1.1.1.42). Catalysed by isocitrate dehydrogenase: icd.
4. 2-Oxoglutarate + Enzyme N6-(lipoyl)lysine => [Dihydrolipoyllysine-residue succinyltransferase] S-succinyldihydrolipoyllysine. 2-Oxoglutarate + Thiamin diphosphate <=> 3-Carboxy-1-hydroxypropyl-ThPP + CO2 (R00621, EC 1.2.4.2). Catalysed by 2-oxoglutarate dehydrogenase E1 component: IC807_00785. Then: 3-Carboxy-1-hydroxypropyl-ThPP + Enzyme N6-(lipoyl)lysine <=> [Dihydrolipoyllysine-residue succinyltransferase] S-succinyldihydrolipoyllysine + Thiamin diphosphate (R03316, EC 1.2.4.2). Catalysed by 2-oxoglutarate dehydrogenase E1 component: IC807_00785. Alternatively: 2-Oxoglutarate + Enzyme N6-(lipoyl)lysine <=> [Dihydrolipoyllysine-residue succinyltransferase] S-succinyldihydrolipoyllysine + CO2 (R01700, EC 1.2.4.2). Catalysed by 2-oxoglutarate dehydrogenase E1 component: IC807_00785.
5. [Dihydrolipoyllysine-residue succinyltransferase] S-succinyldihydrolipoyllysine => Succinyl-CoA + Enzyme N6-(dihydrolipoyl)lysine. Succinyl-CoA + Enzyme N6-(dihydrolipoyl)lysine <=> CoA + [Dihydrolipoyllysine-residue succinyltransferase] S-succinyldihydrolipoyllysine (R02570, EC 2.3.1.61). Catalysed by 2-oxoglutarate dehydrogenase E2 component (dihydrolipoamide succinyltransferase): odhB (IC807_00790).
6. Enzyme N6-(dihydrolipoyl)lysine => Enzyme N6-(lipoyl)lysine. Enzyme N6-(dihydrolipoyl)lysine + NAD+ <=> Enzyme N6-(lipoyl)lysine + NADH + H+ (R07618, EC 1.8.1.4). Catalysed by dihydrolipoyl dehydrogenase: lpdA (IC807_00965), lpdA (IC807_02760), lpdA (IC807_08045).
* Alternative to steps 4-5: 2-Oxoglutarate <=> Succinyl-CoA. 2 Reduced ferredoxin + Succinyl-CoA + CO2 + 2 H+ <=> 2 Oxidized ferredoxin + 2-Oxoglutarate + CoA (R01197, EC 1.2.7.11, 1.2.7.3). Catalysed by 2-oxoglutarate/2-oxoacid ferredoxin oxidoreductase subunit alpha: IC807_02120; 2-oxoglutarate/2-oxoacid ferredoxin oxidoreductase subunit beta: IC807_02125.
7. Succinyl-CoA <=> Succinate. ATP + Succinate + CoA <=> ADP + Orthophosphate + Succinyl-CoA (R00405, EC 6.2.1.5). Catalysed by succinyl-CoA synthetase alpha subunit: sucD (IC807_01650); succinyl-CoA synthetase beta subunit: sucC (IC807_01645).
8. Succinate <=> Fumarate. Quinone + Succinate <=> Hydroquinone + Fumarate (R02164, EC 1.3.5.1). Catalysed by succinate dehydrogenase flavoprotein subunit: sdhA (IC807_09500); succinate dehydrogenase iron-sulfur subunit: sdhB (IC807_09495); succinate dehydrogenase cytochrome b subunit: IC807_09505.
9. Fumarate <=> (S)-Malate. (S)-Malate <=> Fumarate + H2O (R01082, EC 4.2.1.2). Catalysed by fumarate hydratase, class I: IC807_15810; fumarate hydratase, class II: fumC (IC807_14895).
10. (S)-Malate => Oxaloacetate. (S)-Malate + NAD+ <=> Oxaloacetate + NADH + H+ (R00342, EC 1.1.1.37). Catalysed by malate dehydrogenase: mdh (IC807_09885). Alternatively: (S)-Malate + Quinone <=> Oxaloacetate + Hydroquinone (R00361, EC 1.1.5.4). Catalysed by malate dehydrogenase (quinone): IC807_02795.

Reaction sequence 3
1. D-Fructose 6-phosphate + D-Glyceraldehyde 3-phosphate <=> D-Erythrose 4-phosphate + D-Xylulose 5-phosphate (R01067, EC 2.2.1.1). Catalysed by transketolase: tkt (IC807_02280).
2. D-Erythrose 4-phosphate + D-Fructose 6-phosphate <=> Sedoheptulose 7-phosphate + D-Glyceraldehyde 3-phosphate. Sedoheptulose 7-phosphate + D-Glyceraldehyde 3-phosphate <=> D-Erythrose 4-phosphate + D-Fructose 6-phosphate (R08575, EC 2.2.1.2). Catalysed by transaldolase: fsa (IC807_12960).
3. Sedoheptulose 7-phosphate + D-Glyceraldehyde 3-phosphate <=> D-Ribose 5-phosphate + D-Xylulose 5-phosphate (R01641, EC 2.2.1.1). Catalysed by transketolase: tkt.
4. D-Xylulose 5-phosphate <=> D-Ribulose 5-phosphate. D-Ribulose 5-phosphate <=> D-Xylulose 5-phosphate (R01529, EC 5.1.3.1). Catalysed by ribulose-phosphate 3-epimerase: IC807_01495.
5. D-Ribulose 5-phosphate <=> D-Ribose 5-phosphate. D-Ribose 5-phosphate <=> D-Ribulose 5-phosphate (R01056, EC 5.3.1.6). Catalysed by ribose 5-phosphate isomerase B: rpiB (IC807_12885).

Reaction sequence 4
1. D-Ribulose 5-phosphate + Formaldehyde <=> D-arabino-Hex-3-ulose 6-phosphate (R05338, EC 4.1.2.43). Catalysed by 3-hexulose-6-phosphate synthase: hxlA (IC807_06470).
2. D-arabino-Hex-3-ulose 6-phosphate <=> D-Fructose 6-phosphate (R05339, EC 5.3.1.27). Catalysed by 6-phospho-3-hexuloisomerase: hxlB (IC807_06465).
3. D-Fructose 6-phosphate => D-Fructose 1,6-bisphosphate. Reaction R00756 (pfkA), as in step 3 of reaction sequence 1.
4. D-Fructose 1,6-bisphosphate <=> D-Glyceraldehyde 3-phosphate. Reaction R01068 (IC807_12965), as in step 4 of reaction sequence 1.

Reaction sequence 5
1. Acetyl-CoA + Oxaloacetate <=> Citrate. Reaction R00351 (citZ), as in step 1 of reaction sequence 2.
2. Citrate => cis-Aconitate. Reaction R01325 (acnA), as in step 2 of reaction sequence 2.
3. cis-Aconitate => Isocitrate. Reaction R01900 (acnA), as in step 2 of reaction sequence 2.
4. Isocitrate => Glyoxylate. Isocitrate <=> Succinate + Glyoxylate (R00479, EC 4.1.3.1). Catalysed by isocitrate/methylisocitrate lyase: aceA (IC807_16930).
5. Acetyl-CoA + Glyoxylate <=> (S)-Malate. (S)-Malate + CoA <=> Acetyl-CoA + H2O + Glyoxylate (R00472, EC 2.3.3.9). Catalysed by malate synthase: IC807_03715.
6. (S)-Malate <=> Oxaloacetate. Reaction R00342 (mdh), as in step 10 of reaction sequence 2.

Reaction sequence 6
1. Glycine + Lipoylprotein <=> [Protein]-S8-aminomethyldihydrolipoyllysine + CO2 (R03425, EC 1.4.4.2). Catalysed by glycine cleavage system P protein (glycine dehydrogenase) subunit 1: gcvPA (IC807_08280); glycine cleavage system P protein (glycine dehydrogenase) subunit 2: gcvPB (IC807_08275).
2. [Protein]-S8-aminomethyldihydrolipoyllysine + Tetrahydrofolate <=> Dihydrolipoylprotein + 5,10-Methylenetetrahydrofolate + Ammonia (R04125, EC 2.1.2.10). Catalysed by glycine cleavage system T protein (aminomethyltransferase): gcvT (IC807_08285).
3. Dihydrolipoylprotein => Lipoylprotein. Dihydrolipoylprotein + NAD+ <=> Lipoylprotein + NADH + H+ (R03815, EC 1.8.1.4). Catalysed by dihydrolipoyl dehydrogenase: lpdA.
4. From the substrate of step 2: Glycine + Tetrahydrofolate => Ammonia + 5,10-Methylenetetrahydrofolate. Glycine + Tetrahydrofolate + NAD+ <=> 5,10-Methylenetetrahydrofolate + Ammonia + CO2 + NADH + H+ (R01221, EC 1.4.1.27). Catalysed by glycine cleavage system P protein (glycine dehydrogenase) subunit 1: gcvPA; glycine cleavage system P protein (glycine dehydrogenase) subunit 2: gcvPB; dihydrolipoyl dehydrogenase: lpdA; glycine cleavage system T protein (aminomethyltransferase): gcvT; glycine cleavage system H protein: gcvH (IC807_11175).

Reaction sequence 7
1. L-Serine => O-Acetyl-L-serine. L-Serine + Acetyl-CoA <=> O-Acetyl-L-serine + CoA (R00586, EC 2.3.1.30). Catalysed by serine O-acetyltransferase: cysE (IC807_14020).
2. O-Acetyl-L-serine + Hydrogen sulfide => L-Cysteine. O-Acetyl-L-serine + Hydrogen sulfide <=> L-Cysteine + Acetate (R00897, EC 2.5.1.47). Catalysed by cysteine synthase: cysK (IC807_03660), cysK (IC807_13865).

Reaction sequence 8
1. Acetyl-CoA <=> Acetyl phosphate. Acetyl-CoA + Orthophosphate <=> CoA + Acetyl phosphate (R00230, EC 2.3.1.8). Catalysed by phosphate acetyltransferase: pta (IC807_13105); putative phosphotransacetylase: IC807_00560.
2. Acetyl phosphate <=> Acetate. ATP + Acetate <=> ADP + Acetyl phosphate (R00315, EC 2.7.2.1). Catalysed by acetate kinase: IC807_10110.

Reaction sequence 9 (genes listed for only part of it)
1. CO2 + D-Ribulose 1,5-bisphosphate => 3-Phospho-D-glycerate. Reaction R00024. No gene is listed for this step.
2. 3-Phospho-D-glycerate <=> 3-Phospho-D-glyceroyl phosphate. Reaction R01512 (IC807_11390), as in step 7 of reaction sequence 1.
3. 3-Phospho-D-glyceroyl phosphate <=> D-Glyceraldehyde 3-phosphate. Reaction R01061 (gap, IC807_09850), as in step 6 of reaction sequence 1. Alternatively: Reaction R01063 (IC807_09850), as in step 6 of reaction sequence 1.
4. D-Glyceraldehyde 3-phosphate <=> Glycerone phosphate. Reaction R01015 (IC807_11385), as in step 5 of reaction sequence 1.
5. D-Glyceraldehyde 3-phosphate + Glycerone phosphate <=> D-Fructose 1,6-bisphosphate. Reaction R01068 (IC807_12965), as in step 4 of reaction sequence 1.
6. D-Fructose 1,6-bisphosphate => D-Fructose 6-phosphate. D-Fructose 1,6-bisphosphate + H2O <=> D-Fructose 6-phosphate + Orthophosphate (R00762, EC 3.1.3.11). Catalysed by fructose-1,6-bisphosphatase II: glpX (IC807_12950).
7. D-Fructose 6-phosphate + D-Glyceraldehyde 3-phosphate <=> D-Erythrose 4-phosphate + D-Xylulose 5-phosphate. Reaction R01067 (tkt), as in step 1 of reaction sequence 3.
8. D-Erythrose 4-phosphate + Glycerone phosphate => Sedoheptulose 1,7-bisphosphate. Sedoheptulose 1,7-bisphosphate <=> Glycerone phosphate + D-Erythrose 4-phosphate (R01829, EC 4.1.2.13). Catalysed by fructose-bisphosphate aldolase, class II: IC807_12965.
9. From the product of step 7: D-Erythrose 4-phosphate + D-Fructose 6-phosphate <=> Sedoheptulose 7-phosphate + D-Glyceraldehyde 3-phosphate. Reaction R08575 (fsa), as in step 2 of reaction sequence 3.
10. From the product of step 8: Sedoheptulose 1,7-bisphosphate => Sedoheptulose 7-phosphate. Reaction R01845. No gene is listed for this step.
11. Sedoheptulose 7-phosphate + D-Glyceraldehyde 3-phosphate <=> D-Ribose 5-phosphate + D-Xylulose 5-phosphate. Reaction R01641 (tkt), as in step 3 of reaction sequence 3.
12. D-Ribose 5-phosphate <=> D-Ribulose 5-phosphate. Reaction R01056 (rpiB), as in step 5 of reaction sequence 3.
13. From the product of step 11: D-Xylulose 5-phosphate <=> D-Ribulose 5-phosphate. Reaction R01529 (IC807_01495), as in step 4 of reaction sequence 3.
14. D-Ribulose 5-phosphate => D-Ribulose 1,5-bisphosphate. Reaction R01523. No gene is listed for this step.

Reaction sequence 10 (genes listed for only part of it)
1. beta-D-Glucose 6-phosphate => D-Glucono-1,5-lactone 6-phosphate. beta-D-Glucose 6-phosphate + NADP+ <=> D-Glucono-1,5-lactone 6-phosphate + NADPH + H+ (R02736, EC 1.1.1.363, 1.1.1.49). Catalysed by glucose-6-phosphate 1-dehydrogenase: IC807_06435, IC807_07775. Alternatively: beta-D-Glucose 6-phosphate + NAD+ <=> D-Glucono-1,5-lactone 6-phosphate + NADH + H+ (R10907, EC 1.1.1.363). Catalysed by glucose-6-phosphate 1-dehydrogenase: IC807_06435, IC807_07775.
2. D-Glucono-1,5-lactone 6-phosphate => 6-Phospho-D-gluconate. Reaction R02035. No gene is listed for this step.
3. 6-Phospho-D-gluconate => D-Ribulose 5-phosphate. 6-Phospho-D-gluconate + NADP+ <=> D-Ribulose 5-phosphate + CO2 + NADPH + H+ (R01528, EC 1.1.1.44). Catalysed by 6-phosphogluconate dehydrogenase: gnd (IC807_06430), gndA (IC807_07815). Alternatively: 6-Phospho-D-gluconate + NAD+ <=> D-Ribulose 5-phosphate + CO2 + NADH + H+ (R10221, EC 1.1.1.343). Catalysed by 6-phosphogluconate dehydrogenase: gnd, gndA.
4. D-Ribulose 5-phosphate <=> D-Xylulose 5-phosphate. Reaction R01529 (IC807_01495), as in step 4 of reaction sequence 3.
5. From the product of step 3: D-Ribulose 5-phosphate <=> D-Ribose 5-phosphate. Reaction R01056 (rpiB), as in step 5 of reaction sequence 3.
6. D-Ribose 5-phosphate + D-Xylulose 5-phosphate <=> Sedoheptulose 7-phosphate + D-Glyceraldehyde 3-phosphate. Reaction R01641 (tkt), as in step 3 of reaction sequence 3.
7. Sedoheptulose 7-phosphate + D-Glyceraldehyde 3-phosphate <=> D-Erythrose 4-phosphate + D-Fructose 6-phosphate. Reaction R08575 (fsa), as in step 2 of reaction sequence 3.
8. D-Erythrose 4-phosphate + D-Xylulose 5-phosphate <=> D-Fructose 6-phosphate + D-Glyceraldehyde 3-phosphate. Reaction R01067 (tkt), as in step 1 of reaction sequence 3.
9. D-Fructose 6-phosphate <=> alpha-D-Glucose 6-phosphate. Reaction R13199 (IC807_06425, IC807_10785), as in step 2 of reaction sequence 1.
10. alpha-D-Glucose 6-phosphate <=> beta-D-Glucose 6-phosphate (R02739, EC 5.3.1.9). Catalysed by glucose-6-phosphate isomerase: IC807_06425, IC807_10785.

Reaction sequence 11 (genes listed for only part of it)
1. Acetyl-CoA <=> Pyruvate. 2 Reduced ferredoxin + Acetyl-CoA + CO2 + 2 H+ <=> 2 Oxidized ferredoxin + Pyruvate + CoA (R01196, EC 1.2.7.11). Catalysed by 2-oxoglutarate/2-oxoacid ferredoxin oxidoreductase subunit alpha: IC807_02120; 2-oxoglutarate/2-oxoacid ferredoxin oxidoreductase subunit beta: IC807_02125.
2. Pyruvate => Phosphoenolpyruvate. Reaction R00199 or R00206. No gene is listed for this step.
3. Phosphoenolpyruvate => Oxaloacetate. Reaction R00345. No gene is listed for this step.
* Alternative to steps 2-3: Pyruvate => Oxaloacetate. ATP + Pyruvate + HCO3- <=> ADP + Orthophosphate + Oxaloacetate (R00344, EC 6.4.1.1). Catalysed by pyruvate carboxylase: pyc (IC807_01060).
4. Oxaloacetate <=> (S)-Malate. Reaction R00342 (mdh), as in step 10 of reaction sequence 2.
5. (S)-Malate <=> Fumarate. Reaction R01082 (IC807_15810, fumC), as in step 9 of reaction sequence 2.
6. Fumarate <=> Succinate. Reaction R02164 (sdhA, sdhB, IC807_09505), as in step 8 of reaction sequence 2.
7. Succinate <=> Succinyl-CoA. Reaction R00405 (sucD, sucC), as in step 7 of reaction sequence 2.
8. Succinyl-CoA <=> 2-Oxoglutarate. Reaction R01197 (IC807_02120, IC807_02125), as in the alternative to steps 4-5 of reaction sequence 2.
9. 2-Oxoglutarate <=> Isocitrate. Reaction R00267 (icd), as in step 3 of reaction sequence 2.
10. Isocitrate => cis-Aconitate. Reaction R01900 (acnA), as in step 2 of reaction sequence 2.
11. cis-Aconitate => Citrate. Reaction R01325 (acnA), as in step 2 of reaction sequence 2.
12. Citrate => (3S)-Citryl-CoA. Reaction R01322. No gene is listed for this step.
13. (3S)-Citryl-CoA => Oxaloacetate + Acetyl-CoA. Reaction R00354. No gene is listed for this step.

Reaction sequence 12 (genes listed for only part of it)
1. D-Gluconic acid => 2-Dehydro-3-deoxy-D-gluconate. Reaction R01538. No gene is listed for this step.
2. 2-Dehydro-3-deoxy-D-gluconate => 2-Dehydro-3-deoxy-6-phospho-D-gluconate. ATP + 2-Dehydro-3-deoxy-D-gluconate <=> ADP + 2-Dehydro-3-deoxy-6-phospho-D-gluconate (R01541, EC 2.7.1.45). Catalysed by 2-dehydro-3-deoxygluconokinase: IC807_05605.
3. 2-Dehydro-3-deoxy-6-phospho-D-gluconate <=> D-Glyceraldehyde 3-phosphate + Pyruvate (R05605, EC 4.1.2.14). Catalysed by 2-dehydro-3-deoxyphosphogluconate aldolase / (4S)-4-hydroxy-2-oxoglutarate aldolase: IC807_05600.
4. D-Glyceraldehyde 3-phosphate <=> 3-Phospho-D-glyceroyl phosphate. Reaction R01061 (gap, IC807_09850), as in step 6 of reaction sequence 1. Alternatively: Reaction R01063 (IC807_09850), as in step 6 of reaction sequence 1.
5. 3-Phospho-D-glyceroyl phosphate <=> 3-Phospho-D-glycerate. Reaction R01512 (IC807_11390), as in step 7 of reaction sequence 1.

Reaction sequence 13
1. Propanoyl-CoA => (S)-Methylmalonyl-CoA. ATP + Propanoyl-CoA + HCO3- <=> ADP + Orthophosphate + (S)-Methylmalonyl-CoA (R01859, EC 6.4.1.3). Catalysed by propionyl-CoA carboxylase beta subunit: IC807_07840.
2. (S)-Methylmalonyl-CoA => (R)-Methylmalonyl-CoA. (R)-Methylmalonyl-CoA <=> (S)-Methylmalonyl-CoA (R02765, EC 5.1.99.1). Catalysed by methylmalonyl-CoA/ethylmalonyl-CoA epimerase: mce (IC807_07845).
3. (R)-Methylmalonyl-CoA <=> Succinyl-CoA (R00833, EC 5.4.99.2). Catalysed by methylmalonyl-CoA mutase: scpA (IC807_08000), IC807_08005.

Reaction sequence 14 (genes listed for only part of it)
1. 3-Phospho-D-glycerate => 3-Phosphonooxypyruvate. 3-Phospho-D-glycerate + NAD+ <=> 3-Phosphonooxypyruvate + NADH + H+ (R01513, EC 1.1.1.95). Catalysed by D-3-phosphoglycerate dehydrogenase / 2-oxoglutarate reductase: IC807_07400.
2. 3-Phosphonooxypyruvate => O-Phospho-L-serine. O-Phospho-L-serine + 2-Oxoglutarate <=> 3-Phosphonooxypyruvate + L-Glutamate (R04173, EC 2.6.1.52). Catalysed by phosphoserine aminotransferase: serC (IC807_16795).
3. O-Phospho-L-serine => L-Serine. Reaction R00582. No gene is listed for this step.

Further reactions
* Acetyl-CoA => Malonyl-CoA. ATP + Acetyl-CoA + HCO3- <=> ADP + Orthophosphate + Malonyl-CoA (R00742, EC 6.4.1.2). Catalysed by acetyl-CoA carboxylase, biotin carboxylase subunit: accC (IC807_04055), accC (IC807_08145); acetyl-CoA carboxylase carboxyl transferase subunit alpha: accA (IC807_09920); acetyl-CoA carboxylase carboxyl transferase subunit beta: IC807_09925; acetyl-CoA carboxylase biotin carboxyl carrier protein: IC807_04060, accB (IC807_08150).
* Crotonoyl-CoA <=> (S)-3-Hydroxybutanoyl-CoA. (S)-3-Hydroxybutanoyl-CoA <=> Crotonoyl-CoA + H2O (R03026, EC 4.2.1.150). Catalysed by short-chain-enoyl-CoA hydratase: IC807_03275, IC807_04070.
* (S)-3-Hydroxybutanoyl-CoA <=> Acetoacetyl-CoA. (S)-3-Hydroxybutanoyl-CoA + NAD+ <=> Acetoacetyl-CoA + NADH + H+ (R01975, EC 1.1.1.35). Catalysed by 3-hydroxyacyl-CoA dehydrogenase: IC807_11195.
* Acetoacetyl-CoA <=> Acetyl-CoA. 2 Acetyl-CoA <=> CoA + Acetoacetyl-CoA (R00238, EC 2.3.1.9). Catalysed by acetyl-CoA C-acetyltransferase: IC807_04355, IC807_13015.
* (R)-3-Hydroxybutanoyl-CoA <=> Crotonoyl-CoA. (R)-3-Hydroxybutanoyl-CoA <=> Crotonoyl-CoA + H2O (R03027, EC 4.2.1.55). Catalysed by 3-hydroxybutyryl-CoA dehydratase: IC807_04635, IC807_06700.
* (2S)-Ethylmalonyl-CoA <=> (2R)-Ethylmalonyl-CoA (R09979, EC 5.1.99.1). Catalysed by methylmalonyl-CoA/ethylmalonyl-CoA epimerase: mce.
* Glycine => L-Serine. 5,10-Methylenetetrahydrofolate + Glycine + H2O <=> Tetrahydrofolate + L-Serine (R00945, EC 2.1.2.1). Catalysed by glycine hydroxymethyltransferase: IC807_12875.
* (S)-Malate <=> Pyruvate. (S)-Malate + NAD+ <=> Pyruvate + CO2 + NADH + H+ (R00214, EC 1.1.1.38). Catalysed by malate dehydrogenase (oxaloacetate-decarboxylating): IC807_03060, IC807_03720.
* Acetate => Acetyl-CoA. ATP + Acetate + CoA <=> AMP + Diphosphate + Acetyl-CoA (R00235, EC 6.2.1.1). Catalysed by acetyl-CoA synthetase: IC807_10010, IC807_10150, acsA (IC807_10205).
* 10-Formyltetrahydrofolate => 5,10-Methenyltetrahydrofolate. 5,10-Methenyltetrahydrofolate + H2O <=> 10-Formyltetrahydrofolate + H+ (R01655, EC 3.5.4.9). Catalysed by methylenetetrahydrofolate dehydrogenase (NADP+) / methenyltetrahydrofolate cyclohydrolase: folD (IC807_08130).
* 5,10-Methenyltetrahydrofolate => 5,10-Methylenetetrahydrofolate. 5,10-Methylenetetrahydrofolate + NADP+ <=> 5,10-Methenyltetrahydrofolate + NADPH (R01220, EC 1.5.1.5). Catalysed by methylenetetrahydrofolate dehydrogenase (NADP+) / methenyltetrahydrofolate cyclohydrolase: folD.
* Propanoyl-CoA => Propenoyl-CoA. Electron-transferring flavoprotein + Propanoyl-CoA <=> Reduced electron-transferring flavoprotein + Propenoyl-CoA (R04432, EC 1.3.8.1). Catalysed by butyryl-CoA dehydrogenase: IC807_13000.
* 3-Oxopropanoate => Acetyl-CoA. 3-Oxopropanoate + CoA + NAD+ <=> Acetyl-CoA + CO2 + NADH + H+ (R00705, EC 1.2.1.18, 1.2.1.27). Catalysed by malonate-semialdehyde dehydrogenase (acetylating) / methylmalonate-semialdehyde dehydrogenase: IC807_05970.
* 3-Oxopropanoate => Acetyl-CoA. 3-Oxopropanoate + CoA + NADP+ <=> Acetyl-CoA + CO2 + NADPH + H+ (R00706, EC 1.2.1.18). Catalysed by malonate-semialdehyde dehydrogenase (acetylating) / methylmalonate-semialdehyde dehydrogenase: IC807_05970.
* Oxaloacetate => Phosphoenolpyruvate. ATP + Oxaloacetate <=> ADP + Phosphoenolpyruvate + CO2 (R00341, EC 4.1.1.49). Catalysed by phosphoenolpyruvate carboxykinase (ATP): pckA (IC807_10410).
* D-Ribose 5-phosphate <=> 5-Phospho-alpha-D-ribose 1-diphosphate. ATP + D-Ribose 5-phosphate <=> AMP + 5-Phospho-alpha-D-ribose 1-diphosphate (R01049, EC 2.7.6.1). Catalysed by ribose-phosphate pyrophosphokinase: IC807_13750.
* (Z)-But-2-ene-1,2,3-tricarboxylate <=> (2S,3R)-3-Hydroxybutane-1,2,3-tricarboxylate. (2S,3R)-3-Hydroxybutane-1,2,3-tricarboxylate <=> (Z)-But-2-ene-1,2,3-tricarboxylate + H2O (R04425, EC 4.2.1.99). Catalysed by aconitate hydratase A / 2-methylisocitrate dehydratase: acnA.
* Pyruvate => Acetyl-CoA. Pyruvate + CoA + NAD+ <=> Acetyl-CoA + CO2 + NADH + H+ (R00209, EC 1.2.1.104). Catalysed by pyruvate dehydrogenase E1 component subunit alpha: pdhA (IC807_00950), pdhA (IC807_12190); pyruvate dehydrogenase E1 component subunit beta: pdhB (IC807_00955), IC807_12185; dihydrolipoyl dehydrogenase: lpdA; pyruvate dehydrogenase E2 component (dihydrolipoyllysine-residue acetyltransferase): IC807_00960, IC807_02755, IC807_12195, IC807_17190.
* Butanoyl-CoA => Crotonoyl-CoA. Butanoyl-CoA + FAD <=> FADH2 + Crotonoyl-CoA (R01175, EC 1.3.8.1). Catalysed by butyryl-CoA dehydrogenase: IC807_13000.
* (S)-3-Hydroxybutanoyl-CoA <=> Acetoacetyl-CoA. (S)-3-Hydroxybutanoyl-CoA + NADP+ <=> Acetoacetyl-CoA + NADPH + H+ (R01976, EC 1.1.1.157). Catalysed by 3-hydroxybutyryl-CoA dehydrogenase: IC807_02215, IC807_03270, IC807_06165, IC807_13010.
* 2-Oxoglutarate => Succinyl-CoA. 2-Oxoglutarate + CoA + NAD+ <=> Succinyl-CoA + CO2 + NADH + H+ (R08549, EC 1.2.1.105). Catalysed by 2-oxoglutarate dehydrogenase E1 component: IC807_00785; dihydrolipoyl dehydrogenase: lpdA; 2-oxoglutarate dehydrogenase E2 component (dihydrolipoamide succinyltransferase): odhB.
* alpha-D-Glucose 6-phosphate <=> beta-D-Fructose 6-phosphate (R02740, EC 5.3.1.9). Catalysed by glucose-6-phosphate isomerase: IC807_06425, IC807_10785.
* L-Serine => Ammonia + Pyruvate. L-Serine <=> Pyruvate + Ammonia (R00220, EC 4.3.1.17, 4.3.1.19). Catalysed by L-serine dehydratase: sdaAB (IC807_01525), sdaAA (IC807_01530); threonine dehydratase: IC807_04020, ilvA (IC807_05025).
* Formate => CO2. Formate + NAD+ <=> H+ + CO2 + NADH (R00519, EC 1.17.1.9). Catalysed by formate dehydrogenase major subunit: fdhF (IC807_16040).
* D-Gluconic acid => 6-Phospho-D-gluconate. ATP + D-Gluconic acid <=> ADP + 6-Phospho-D-gluconate (R01737, EC 2.7.1.12). Catalysed by gluconokinase: gntK (IC807_05885).
* Formaldehyde => Formate. S-(Hydroxymethyl)glutathione + NAD+ <=> S-Formylglutathione + NADH + H+ (R06983, EC 1.1.1.284). Catalysed by S-(hydroxymethyl)glutathione dehydrogenase / alcohol dehydrogenase: IC807_10055.

The pathway described above: Carbon metabolism - Geobacillus zalihae
KEGG pathway gza01200
Class: Pathway map

Carbon metabolism is the most basic aspect of life. This map presents an overall view of central carbon metabolism, where the number of carbons is shown for each compound denoted by a circle, excluding a cofactor (CoA, CoM, THF, or THMPT) that is replaced by an asterisk. The map contains carbon utilization pathways of glycolysis (map00010), pentose phosphate pathway (map00030), and citrate cycle (map00020), and six known carbon fixation pathways (map00710 and map00720) as well as some pathways of methane metabolism (map00680). The six carbon fixation pathways are: (1) reductive pentose phosphate cycle (Calvin cycle) in plants and cyanobacteria that perform oxygenic photosynthesis, (2) reductive citrate cycle in photosynthetic green sulfur bacteria and some chemolithoautotrophs, (3) 3-hydroxypropionate bi-cycle in photosynthetic green nonsulfur bacteria, two variants of 4-hydroxybutyrate pathways in Crenarchaeota called (4) hydroxypropionate-hydroxybutyrate cycle and (5) dicarboxylate-hydroxybutyrate cycle, and (6) reductive acetyl-CoA pathway in methanogenic bacteria.

Modules complete in this genome
* Cysteine biosynthesis, serine => cysteine (M00021)
* Formaldehyde assimilation, ribulose monophosphate pathway (M00345)
* Citrate cycle, first carbon oxidation, oxaloacetate => 2-oxoglutarate (M00010)
* Citrate cycle, second carbon oxidation, 2-oxoglutarate => oxaloacetate (M00011)
* Glyoxylate cycle (M00012)
* Glycolysis, core module involving three-carbon compounds (M00002)
* PRPP biosynthesis, ribose-5P => PRPP (M00005)
* Glycolysis (Embden-Meyerhof pathway), glucose => pyruvate (M00001)
* Pentose phosphate pathway, non-oxidative phase, fructose-6P => ribose-5P (M00007)
* Citrate cycle (TCA cycle, Krebs cycle) (M00009)
* Glycine cleavage system (M00621)
* Phosphate acetyltransferase-acetate kinase pathway, acetyl-CoA => acetate (M00579)
* Pyruvate oxidation, pyruvate => acetyl-CoA (M00307)
